One subsystem of Lu2021_Ylipolytica_MODEL2109130007 (rpazuki/Organisms-Of-Interest), a genome-scale metabolic model of an organism or community that the file does not name: 68 reactions and 39 genes.

- 3-methyl-2-oxobutanoate + H+ → CO2 + isobutyraldehyde in the cytoplasm. 3-methyl-2-oxobutanoate decarboxylase (EC 4.1.1.-, 4.1.1.1, 4.1.1.43, 4.1.1.74), encoded by YDL080C. PMID 12902239.
- H+ + isobutyraldehyde + NADH → isobutanol + NAD in the cytoplasm. aldehyde dehydrogenase (isobutyl alcohol, NAD) (EC 1.1.1.-, 1.1.1.1, 1.1.1.284), encoded by YMR083W or YMR083W or YMR083W or YMR083W or Yarrowia_lipolytica@Seq_5476 or YDL168W. PMID 12702265.
- (S)-3-methyl-2-oxopentanoate + H+ → 2-methylbutanal + CO2 in the cytoplasm. 3-methyl-2-oxopentanoate decarboxylase (EC 4.1.1.-, 4.1.1.1, 4.1.1.43, 4.1.1.74), encoded by YDL080C. PMID 12902239.
- 2-methylbutanal + H+ + NADH → 2-methylbutanol + NAD in the cytoplasm. aldehyde dehydrogenase (2-methylbutanol, NAD) (EC 1.1.1.-, 1.1.1.1, 1.1.1.284), encoded by YMR083W or YMR083W or YMR083W or YMR083W or Yarrowia_lipolytica@Seq_5476 or YDL168W. PMID 12702265.
- 2-methylbutanal + H+ + NADPH → 2-methylbutanol + NADP(+) in the cytoplasm. aldehyde dehydrogenase (2-methylbutanol, NADP) (EC 1.1.1.-, 1.1.1.2), encoded by YOR120W or YOR120W or YOR120W or YOR120W or YOR120W. PMID 12210903, 12423374.
- acetaldehyde + H2O + NADP(+) → acetate + 2 H+ + NADPH in the cytoplasm. aldehyde dehydrogenase (acetaldehyde, NADP) (EC 1.2.1.4), encoded by YER073W or YER073W or YER073W. PMID 15256563.
- acetate + ATP + CoA → acetyl-CoA + AMP + diphosphate in the cytoplasm. acetyl-CoA synthetase (EC 6.2.1.1), encoded by YAL054C. PMID 8910545.
- H2O + indol-3-ylacetaldehyde + NADP(+) → 2 H+ + indole-3-acetate + NADPH in the cytoplasm. aldehyde dehydrogenase (indole-3-acetaldehyde, NADP) (EC 1.2.1.4), encoded by YER073W or YER073W or YER073W.
- 4-methyl-2-oxopentanoate + H+ → 3-methylbutanal + CO2 in the cytoplasm. 4-methyl-2-oxopentanoate decarboxylase (EC 4.1.1.-), encoded by YDL080C. PMID 12902239.
- 3-methylbutanal + H+ + NADH → isoamylol + NAD in the cytoplasm. aldehyde dehydrogenase (isoamyl alcohol, NAD) (EC 1.1.1.-, 1.1.1.1, 1.1.1.284), encoded by YMR083W or YMR083W or YMR083W or YMR083W or Yarrowia_lipolytica@Seq_5476 or YDL168W. PMID 12702265.
- acetate + ATP + CoA → acetyl-CoA + AMP + diphosphate in the nucleus. acetyl-CoA synthetase nuclear (EC 6.2.1.1), encoded by YAL054C. PMID 16857587.
- acetaldehyde + H+ + NADH → ethanol + NAD in the mitochondrion. mitochondrial alcohol dehydrogenase (EC 1.1.1.1), encoded by YMR083W or YMR083W or YGL256W or YMR083W or YMR083W or Yarrowia_lipolytica@Seq_5476. PMID 12499363.
- 2-methylbutanal + H+ + NADH → 2-methylbutanol + NAD in the mitochondrion. aldehyde dehydrogenase (2-methylbutanol, NAD) (EC 1.1.1.1), encoded by YMR083W or YMR083W or YGL256W or YMR083W or YMR083W or Yarrowia_lipolytica@Seq_5476. PMID 12499363.
- H+ + NADH + phenylacetaldehyde → 2-phenylethanol + NAD in the cytoplasm. aldehyde dehydrogenase (2-phenylethanol, NAD) (EC 1.1.1.-, 1.1.1.1, 1.1.1.284), encoded by YMR083W or YMR083W or YMR083W or YMR083W or Yarrowia_lipolytica@Seq_5476 or YDL168W. PMID 12702265.
- H+ + NADH + phenylacetaldehyde → 2-phenylethanol + NAD in the mitochondrion. aldehyde dehydrogenase (2-phenylethanol, NAD) (EC 1.1.1.1), encoded by YMR083W or YMR083W or YGL256W or YMR083W or YMR083W or Yarrowia_lipolytica@Seq_5476. PMID 12499363.
- 3-aminopropanal + H2O + NAD → beta-alanine + 2 H+ + NADH in the cytoplasm. aldehyde dehydrogenase (3-aminopropanal, NAD) (EC 1.2.1.3), encoded by YMR170C or YMR110C or YMR110C or YMR170C or YMR110C or YMR110C. PMID 12586697.
- acetaldehyde + H2O + NAD → acetate + 2 H+ + NADH in the mitochondrion. aldehyde dehydrogenase (acetylaldehyde, NAD) (EC 1.2.1.5), encoded by YER073W or YER073W or YER073W. PMID 15256563.
- acetate + ATP + CoA → acetyl-CoA + AMP + diphosphate in the mitochondrion. acetyl-CoA synthetase (EC 6.2.1.1), encoded by YAL054C.
- acetaldehyde + H2O + NADP(+) → acetate + 2 H+ + NADPH in the mitochondrion. aldehyde dehydrogenase (acetylaldehyde, NADP) (EC 1.2.1.5), encoded by YER073W or YER073W or YER073W. PMID 15256563.
- H2O + indol-3-ylacetaldehyde + NAD → 2 H+ + indole-3-acetate + NADH in the mitochondrion. aldehyde dehydrogenase (indole-3-acetaldehyde, NAD) (EC 1.2.1.5), encoded by YER073W or YER073W or YER073W.
- H2O + indol-3-ylacetaldehyde + NADP(+) → 2 H+ + indole-3-acetate + NADPH in the mitochondrion. aldehyde dehydrogenase (indole-3-acetaldehyde, NADP) (EC 1.2.1.5), encoded by YER073W or YER073W or YER073W. PMID 9675847.
- 3-methylbutanal + H+ + NADH → isoamylol + NAD in the mitochondrion. aldehyde dehydrogenase (isoamyl alcohol, NAD) (EC 1.1.1.1), encoded by YMR083W or YMR083W or YGL256W or YMR083W or YMR083W or Yarrowia_lipolytica@Seq_5476. PMID 12499363.
- H+ + isobutyraldehyde + NADH → isobutanol + NAD in the mitochondrion. aldehyde dehydrogenase (isobutyl alcohol, NAD) (EC 1.1.1.1), encoded by YMR083W or YMR083W or YGL256W or YMR083W or YMR083W or Yarrowia_lipolytica@Seq_5476. PMID 12499363.
- H2O + NAD + phenylacetaldehyde → 2 H+ + NADH + phenylacetic acid in the cytoplasm. aldehyde dehydrogenase (phenylacetaldehyde, NAD) (EC 1.2.1.3), encoded by YMR170C or YMR170C. PMID 8801420.
- H+ + indol-3-ylacetaldehyde + NADH → NAD + tryptophol in the mitochondrion. aldehyde dehydrogenase (tryptophol, NAD) (EC 1.1.1.1), encoded by YMR083W or YMR083W or YGL256W or YMR083W or YMR083W or Yarrowia_lipolytica@Seq_5476. PMID 12499363.
- 4-aminobutanal + H2O + NAD → gamma-aminobutyrate + 2 H+ + NADH in the mitochondrion. Aminobutyraldehyde dehydrogenase (EC 1.2.1.5), encoded by YER073W or YER073W or YER073W.
- D-fructose 1-phosphate ⇌ D-glyceraldehyde + dihydroxyacetone phosphate in the cytoplasm. D-fructose 1-phosphate D-glyceraldehyde-3-phosphate-lyase (EC 4.1.2.13), encoded by YKL060C.
- D-fructose 1,6-bisphosphate ⇌ dihydroxyacetone phosphate + glyceraldehyde 3-phosphate in the cytoplasm. fructose-bisphosphate aldolase (EC 4.1.2.13), encoded by YKL060C. PMID 8435847.
- sedoheptulose 1,7-bisphosphate ⇌ D-erythrose 4-phosphate + dihydroxyacetone phosphate in the cytoplasm. sedoheptulose 1,7-bisphosphate D-glyceraldehyde-3-phosphate-lyase (EC 4.1.2.13), encoded by YKL060C.
- dihydroxyacetone phosphate ⇌ glyceraldehyde 3-phosphate in the cytoplasm. triose-phosphate isomerase (EC 5.3.1.1), encoded by YDR050C. PMID 6759603.
- glyceraldehyde 3-phosphate + NAD + phosphate ⇌ 1,3-bisphospho-D-glycerate + H+ + NADH in the cytoplasm. glyceraldehyde-3-phosphate dehydrogenase (EC 1.2.1.12), encoded by YJR009C. PMID 3905788.
- 1,3-bisphospho-D-glycerate ⇌ 2,3-bisphospho-D-glyceric acid + H+ in the cytoplasm. diphosphoglyceromutase (EC 5.4.2.11), encoded by YKL152C. PMID 6313356.
- 1,3-bisphospho-D-glycerate + ADP ⇌ 3-phosphonato-D-glycerate(3-) + ATP in the cytoplasm. phosphoglycerate kinase (EC 2.7.2.3), encoded by YCR012W. PMID 6347186.
- 3-phosphonato-D-glycerate(3-) ⇌ 2-phospho-D-glyceric acid in the cytoplasm. phosphoglycerate mutase (EC 5.4.2.11), encoded by YOR283W or YKL152C. PMID 3033435.
- 2-phospho-D-glyceric acid ⇌ H2O + phosphoenolpyruvate in the cytoplasm. enolase (EC 4.2.1.11), encoded by YPL281C. PMID 7520111.
- ADP + H+ + phosphoenolpyruvate → ATP + pyruvate in the cytoplasm. pyruvate kinase (EC 2.7.1.40), encoded by YOR347C. PMID 6185493.
- H+ + pyruvate → acetaldehyde + CO2 in the cytoplasm. pyruvate decarboxylase (EC 4.1.1.-, 4.1.1.1, 4.1.1.43, 4.1.1.74), encoded by YDL080C.
- 2 acetaldehyde → (R)-acetoin in the cytoplasm. acetaldehyde condensation (EC 4.1.1.-, 4.1.1.1, 4.1.1.43, 4.1.1.74), encoded by YDL080C. PMID 12902239.
- acetaldehyde + H+ + pyruvate → (R)-acetoin + CO2 in the cytoplasm. pyruvate decarboxylase (acetoin-forming) (EC 4.1.1.-, 4.1.1.1, 4.1.1.43, 4.1.1.74), encoded by YDL080C. PMID 12902239.
- acetaldehyde + H+ + NADH → ethanol + NAD in the cytoplasm. alcohol dehydrogenase, (acetaldehyde to ethanol) (EC 1.1.1.1), encoded by YMR083W or YMR083W or YMR083W or YMR083W or Yarrowia_lipolytica@Seq_5476. PMID 12499363.
- ethanol + NAD → acetaldehyde + H+ + NADH in the cytoplasm. alcohol dehydrogenase (ethanol to acetaldehyde) (EC 1.1.1.1), encoded by YMR083W or YMR083W or YMR083W or YMR083W or Yarrowia_lipolytica@Seq_5476. PMID 12702265.
- acetaldehyde + H2O + NAD → acetate + H+ + NADH in the cytoplasm. acetaldehyde dehydrogenase (EC 1.2.1.3), encoded by YMR170C or YMR110C or YMR110C or YER073W or YMR170C or YMR110C or YER073W or YER073W or YMR110C.
- formaldehyde + glutathione + NAD → H+ + NADH + S-formylglutathione in the cytoplasm. formaldehyde dehydrogenase (EC 1.1.1.-, 1.1.1.1, 1.1.1.284), encoded by YDL168W.
- L-glycine + NAD + THF → 5,10-methylenetetrahydrofolate + ammonium + CO2 + NADH in the mitochondrion. glycine cleavage system (EC 1.4.4.2, 1.8.1.4, 2.1.2.10), encoded by YAL044C and YDR019C and YFL018C and YMR189W.
- ATP + D-fructose → ADP + D-fructose 6-phosphate + H+ in the cytoplasm. hexokinase (D-fructose:ATP) (EC 2.7.1.1), encoded by YLR446W or YGL253W.
- D-glucose 6-phosphate ⇌ D-fructose 6-phosphate in the cytoplasm. glucose-6-phosphate isomerase (EC 5.3.1.9), encoded by YBR196C. PMID 8435847.
- ATP + D-fructose 6-phosphate → ADP + D-fructose 1,6-bisphosphate + H+ in the cytoplasm. phosphofructokinase (EC 2.7.1.11), encoded by YGR240C. PMID 3007939.
- D-fructose 1,6-bisphosphate + H2O → D-fructose 6-phosphate + phosphate in the cytoplasm. fructose-bisphosphatase (EC 3.1.3.11), encoded by YLR377C.
- ATP + D-glucose → ADP + D-glucose 6-phosphate + H+ in the cytoplasm. hexokinase (D-glucose:ATP) (EC 2.7.1.1, 2.7.1.2), encoded by YLR446W or YDR516C or YGL253W. PMID 6394965.
- D-glucose 6-phosphate ⇌ D-glucose 1-phosphate in the cytoplasm. phosphoglucomutase (EC 5.4.2.2), encoded by YKL127W. PMID 18042468, 8119301.
- ATP + D-mannose → ADP + D-mannose 6-phosphate + H+ in the cytoplasm. hexokinase (D-mannose:ATP) (EC 2.7.1.1), encoded by YLR446W or YGL253W.
- H+ + indole-3-pyruvate → CO2 + indol-3-ylacetaldehyde in the cytoplasm. indole-3-pyruvate decarboxylase (EC 4.1.1.-, 4.1.1.1, 4.1.1.43, 4.1.1.74), encoded by YDL080C. PMID 12902239.
- H+ + indol-3-ylacetaldehyde + NADH → NAD + tryptophol in the cytoplasm. aldehyde dehydrogenase (tryptophol, NAD) (EC 1.1.1.-, 1.1.1.1, 1.1.1.284), encoded by YMR083W or YMR083W or YMR083W or YMR083W or Yarrowia_lipolytica@Seq_5476 or YDL168W. PMID 12702265.
- ATP + oxaloacetate → ADP + CO2 + phosphoenolpyruvate in the cytoplasm. phosphoenolpyruvate carboxykinase (EC 4.1.1.49), encoded by YKR097W.
- alpha-D-ribose 1-phosphate(2-) ⇌ ribose-5-phosphate in the cytoplasm. phosphopentomutase (EC 5.4.2.2, 5.4.2.7), encoded by YKL127W or YMR278W.
- CoA + NAD + pyruvate → acetyl-CoA + CO2 + NADH in the mitochondrion. pyruvate dehydrogenase (EC 1.2.4.1, 1.8.1.4, 2.3.1.12), encoded by YBR221C and YER178W and YFL018C and YGR193C and YNL071W. PMID 8433986.
- 5,10-methenyl-THF + H2O → 5-formyltetrahydrofolic acid + H+ in the mitochondrion. tetrahydrofolate aminomethyltransferase (EC 1.4.4.2, 1.8.1.4, 2.1.2.10), encoded by YAL044C and YDR019C and YFL018C and YMR189W.
- UDP-D-glucose ⇌ UDP-D-galactose in the cytoplasm. UDPglucose 4-epimerase (EC 5.1.3.2, 5.1.3.3), encoded by YBR019C.
- H+ + L-glycine + lipoamide → CO2 + S(8)-aminomethyldihydrolipoamide in the mitochondrion. glycine-cleavage complex (lipoamide) (EC 1.4.4.2, 1.8.1.4, 2.1.2.10), encoded by YAL044C and YDR019C and YFL018C and YMR189W.
- S(8)-aminomethyldihydrolipoamide + THF → 5,10-methylenetetrahydrofolate + ammonium + dihydrolipoamide in the mitochondrion. glycine-cleavage system (lipoamide) (EC 1.4.4.2, 1.8.1.4, 2.1.2.10), encoded by YAL044C and YDR019C and YFL018C and YMR189W.
- dihydrolipoamide + NAD → H+ + lipoamide + NADH in the mitochondrion. glycine-cleavage complex (lipoamide) (EC 1.2.4.2, 1.4.4.2, 1.8.1.4, 2.1.2.10, 2.3.1.61), encoded by (YAL044C and YDR019C and YFL018C and YMR189W) or (YDR148C and YFL018C and YIL125W).
- 2-oxoglutarate + H+ + lipoamide → CO2 + S(8)-succinyldihydrolipoamide in the mitochondrion. oxoglutarate dehydrogenase (lipoamide) (EC 1.2.4.2, 1.8.1.4, 2.3.1.61), encoded by YDR148C and YFL018C and YIL125W. PMID 10224250.
- CoA + S(8)-succinyldihydrolipoamide → dihydrolipoamide + succinyl-CoA in the mitochondrion. oxoglutarate dehydrogenase (dihydrolipoamide S-succinyltransferase) (EC 1.2.4.2, 1.8.1.4, 2.3.1.61), encoded by YDR148C and YFL018C and YIL125W. PMID 2178788.
- H+ + L-glycine + lipoylprotein → CO2 + S(8)-aminomethyldihydrolipoylprotein in the mitochondrion. glycine-cleavage complex (lipoylprotein) (EC 1.4.4.2, 1.8.1.4, 2.1.2.10), encoded by YAL044C and YDR019C and YFL018C and YMR189W.
- S(8)-aminomethyldihydrolipoylprotein + THF → 5,10-methylenetetrahydrofolate + ammonium + dihydrolipoylprotein in the mitochondrion. glycine-cleavage complex (lipoylprotein) (EC 1.4.4.2, 1.8.1.4, 2.1.2.10), encoded by YAL044C and YDR019C and YFL018C and YMR189W.
- dihydrolipoylprotein + NAD → H+ + lipoylprotein + NADH in the mitochondrion. glycine-cleavage complex (lipoylprotein) (EC 1.4.4.2, 1.8.1.4, 2.1.2.10), encoded by YAL044C and YDR019C and YFL018C and YMR189W.
- ATP + sedoheptulose 7-phosphate → ADP + H+ + sedoheptulose 1,7-bisphosphate in the cytoplasm. phosphofructokinase (s7p) (EC 2.7.1.11), encoded by YGR240C.
- sedoheptulose 1,7-bisphosphate → phosphate + sedoheptulose 7-phosphate in the cytoplasm. sedoheptulose bisphosphatase (EC 3.1.3.37), encoded by YKR043C. PMID 21663798, 22672422.

Subsystem: Gluconeogenesis